One subsystem of 243276.9 (emmamglass/PATHGENN), a genome-scale metabolic model of Treponema pallidum subsp. pallidum str. Nichols: 9 reactions and 5 genes.
The model file names no subsystems; reactions are grouped by the subsystem or pathway that their identifiers have in BiGG, VMH, KEGG or MetaCyc, so a group may be only a fragment of its pathway.
Gene identifiers with a prefix, such as tpa:TP_0431, appear to be sequence matches in KEGG and can belong to other species.

1. ATP:pantothenate 4'-phosphotransferase, EC 2.7.1.33, 2.7.1.34
   Pantetheine + ATP <=> Phosphopantetheine + ADP + H+  (cytosol)
   Genes: tpa:TP_0431

2. Pantetheine-Phosphate Adenylyltransferase, EC 2.7.7.3
   Phosphopantetheine + ATP => Dephospho-CoA + PPi  (cytosol)
   Genes: tpa:TP_0283

3. Dephospho-Coa Kinase, EC 2.7.1.24
   ATP + Dephospho-CoA => ADP + CoA + H+  (cytosol)
   Genes: tpa:TP_0296

4. ATP:pantothenate 4'-phosphotransferase, EC 2.7.1.33
   PAN + ATP <=> 4-phosphopantothenate + ADP + H+  (cytosol)
   Genes: tpa:TP_0431

5. (R)-4'-Phosphopantothenate:L-cysteine ligase, EC 6.3.2.5, 6.3.2.51
   ATP + L-Cysteine + 4-phosphopantothenate => PPi + AMP + 2 H+ + (R)-4'-Phosphopantothenoyl-L-cysteine  (cytosol)

6. ATP:pantothenate 4'-phosphotransferase, EC 2.7.1.33
   N-Pantothenoylcysteine + ATP <=> (R)-4'-Phosphopantothenoyl-L-cysteine + ADP + H+  (cytosol)
   Genes: tpa:TP_0431

7. N-[(R)-4'-Phosphopantothenoyl]-L-cysteine carboxy-lyase, EC 4.1.1.36
   (R)-4'-Phosphopantothenoyl-L-cysteine + H+ => CO2 + Phosphopantetheine  (cytosol)

8. CoA:apo-[acyl-carrier-protein] pantetheinephosphotransferase, EC 2.7.8.-, 2.7.8.7
   apo-ACP + CoA <=> ACP + Adenosine 3-5-bisphosphate  (cytosol)
   Genes: tpa:TP_0828

9. (R)-Pantoate:NADP+ 2-oxidoreductase, EC 1.1.1.169
   Pantoate + NADP <=> 2-Dehydropantoate + NADPH + H+  (cytosol)
   Genes: sdz:Asd1617_00381

Genes: tpa:TP_0283, tpa:TP_0296, tpa:TP_0431, tpa:TP_0828, sdz:Asd1617_00381

Subsystem: Pantothenate and CoA biosynthesis